Pathway: Biosynthesis of cofactors - Vibrio cholerae O1 MJ-1236 (part 1 of 2)
KEGG pathway vcj01240
Organism: Vibrio cholerae O1 MJ-1236 (Prokaryotes > Bacteria > other Gammaproteobacteria > Vibrio)
Projected from a reference pathway through KEGG orthologs, so not all of it need apply to this organism.
Class: Pathway map

Heme biosynthesis, plants and bacteria, glutamate => heme (module M00121, complete in this genome)
(1) L-Glutamate => L-Glutamyl-tRNA(Glu). tRNA(Glu) + L-Glutamate + ATP <=> L-Glutamyl-tRNA(Glu) + Diphosphate + AMP (R05578, EC 6.1.1.17). Catalysed by glutamyl-tRNA synthetase: VCD_002124.
(2) L-Glutamyl-tRNA(Glu) => (S)-4-Amino-5-oxopentanoate. L-Glutamyl-tRNA(Glu) + NADPH + H+ <=> (S)-4-Amino-5-oxopentanoate + tRNA(Glu) + NADP+ (R04109, EC 1.2.1.70). Catalysed by glutamyl-tRNA reductase: VCD_002198.
(3) (S)-4-Amino-5-oxopentanoate => 5-Aminolevulinate. 5-Aminolevulinate <=> (S)-4-Amino-5-oxopentanoate (R02272, EC 5.4.3.8). Catalysed by glutamate-1-semialdehyde 2,1-aminomutase: VCD_003785.
(4) 5-Aminolevulinate => Porphobilinogen. 2 5-Aminolevulinate <=> Porphobilinogen + 2 H2O (R00036, EC 4.2.1.24). Catalysed by porphobilinogen synthase: VCD_001568.
(5) Porphobilinogen => Hydroxymethylbilane. 4 Porphobilinogen + H2O <=> Hydroxymethylbilane + 4 Ammonia (R00084, EC 2.5.1.61). Catalysed by hydroxymethylbilane synthase: VCD_001580.
(6) Hydroxymethylbilane => Uroporphyrinogen III. Hydroxymethylbilane <=> Uroporphyrinogen III + H2O (R03165, EC 4.2.1.75). Catalysed by uroporphyrinogen-III synthase: VCD_001579.
(7) Uroporphyrinogen III => Coproporphyrinogen III. Uroporphyrinogen III <=> Coproporphyrinogen III + 4 CO2 (R03197, EC 4.1.1.37). Catalysed by uroporphyrinogen decarboxylase: VCD_001292.
(8) Coproporphyrinogen III => Protoporphyrinogen IX. Coproporphyrinogen III + Oxygen <=> Protoporphyrinogen IX + 2 CO2 + 2 H2O (R03220, EC 1.3.3.3). Catalysed by coproporphyrinogen III oxidase: VCD_001523. Alternatively: Coproporphyrinogen III + 2 S-Adenosyl-L-methionine <=> Protoporphyrinogen IX + 2 CO2 + 2 L-Methionine + 2 5'-Deoxyadenosine (R06895, EC 1.3.98.3). Catalysed by oxygen-independent coproporphyrinogen III oxidase: VCD_001576.
(9) Protoporphyrinogen IX => Protoporphyrin. Protoporphyrinogen IX + 3 Quinone <=> Protoporphyrin + 3 Hydroquinone (R09489, EC 1.3.5.3). Catalysed by menaquinone-dependent protoporphyrinogen oxidase: VCD_001451.
(10) Protoporphyrin => Heme. Protoporphyrin + Fe2+ <=> Heme + 2 H+ (R00310, EC 4.98.1.1). Catalysed by protoporphyrin/coproporphyrin ferrochelatase: VCD_003351.

Cobalamin biosynthesis, cobyrinate a,c-diamide => cobalamin (module M00122, complete in this genome)
(1) Cob(II)yrinate a,c diamide => Adenosyl cobyrinate a,c diamide. 2 ATP + 2 Cob(II)yrinate a,c diamide + [Reduced NADPH---hemoprotein reductase] <=> 2 Triphosphate + 2 Adenosyl cobyrinate a,c diamide + [Oxidized NADPH---hemoprotein reductase] (R12184, EC 2.5.1.17). Catalysed by cob(I)alamin adenosyltransferase: VCD_003302.
(2) Adenosyl cobyrinate a,c diamide => Adenosyl cobyrinate hexaamide. Adenosyl cobyrinate a,c diamide + 4 L-Glutamine + 4 ATP + 4 H2O <=> Adenosyl cobyrinate hexaamide + 4 L-Glutamate + 4 Orthophosphate + 4 ADP (R05225, EC 6.3.5.10). Catalysed by adenosylcobyric acid synthase: VCD_000592.
(3) Adenosyl cobyrinate hexaamide => Adenosyl cobinamide. ATP + Adenosyl cobyrinate hexaamide + (R)-1-Aminopropan-2-ol <=> ADP + Orthophosphate + Adenosyl cobinamide (R07302, EC 6.3.1.10). Catalysed by adenosylcobinamide-phosphate synthase: VCD_001971.
(4) Adenosyl cobinamide => Adenosyl cobinamide phosphate. Adenosyl cobinamide + ATP <=> Adenosyl cobinamide phosphate + ADP (R05221, EC 2.7.1.156). Catalysed by adenosylcobinamide kinase / adenosylcobinamide-phosphate guanylyltransferase: VCD_003109. Alternatively: Adenosyl cobinamide + GTP <=> Adenosyl cobinamide phosphate + GDP (R06558, EC 2.7.1.156). Catalysed by adenosylcobinamide kinase / adenosylcobinamide-phosphate guanylyltransferase: VCD_003109.
Alternative to steps 3-4: Adenosyl cobyrinate hexaamide => Adenosyl cobinamide phosphate. Adenosyl cobyrinate hexaamide + D-1-Aminopropan-2-ol O-phosphate + ATP <=> Adenosyl cobinamide phosphate + ADP + Orthophosphate (R06529, EC 6.3.1.10). Catalysed by adenosylcobinamide-phosphate synthase: VCD_001971.
(5) Adenosyl cobinamide phosphate => Adenosine-GDP-cobinamide. Adenosyl cobinamide phosphate + GTP <=> Adenosine-GDP-cobinamide + Diphosphate (R05222, EC 2.7.7.62). Catalysed by adenosylcobinamide kinase / adenosylcobinamide-phosphate guanylyltransferase: VCD_003109.
(6) New starting compound: Dimethylbenzimidazole => N1-(5-Phospho-alpha-D-ribosyl)-5,6-dimethylbenzimidazole. Nicotinate D-ribonucleotide + Dimethylbenzimidazole <=> Nicotinate + N1-(5-Phospho-alpha-D-ribosyl)-5,6-dimethylbenzimidazole + H+ (R04148, EC 2.4.2.21). Catalysed by nicotinate-nucleotide--dimethylbenzimidazole phosphoribosyltransferase: VCD_003111.
(7) N1-(5-Phospho-alpha-D-ribosyl)-5,6-dimethylbenzimidazole => alpha-Ribazole. N1-(5-Phospho-alpha-D-ribosyl)-5,6-dimethylbenzimidazole + H2O <=> alpha-Ribazole + Orthophosphate (R04594, EC 3.1.3.73). Catalysed by alpha-ribazole phosphatase: VCD_003108.
(8) Adenosine-GDP-cobinamide + alpha-Ribazole => Cobamide coenzyme. Cobamide coenzyme + GMP <=> Adenosine-GDP-cobinamide + alpha-Ribazole (R05223, EC 2.7.8.26). Catalysed by adenosylcobinamide-GDP ribazoletransferase: VCD_003110.

Riboflavin biosynthesis, plants and bacteria, GTP => riboflavin/FMN/FAD (module M00125, complete in this genome)
(1) GTP => 2,5-Diamino-6-(5-phospho-D-ribosylamino)pyrimidin-4(3H)-one. GTP + 4 H2O <=> Formate + 2,5-Diamino-6-(5-phospho-D-ribosylamino)pyrimidin-4(3H)-one + 2 Orthophosphate (R00425, EC 3.5.4.25). Catalysed by GTP cyclohydrolase II: VCD_003088; 3,4-dihydroxy 2-butanone 4-phosphate synthase / GTP cyclohydrolase II: VCD_002073.
(2) 2,5-Diamino-6-(5-phospho-D-ribosylamino)pyrimidin-4(3H)-one => 5-Amino-6-(5'-phosphoribosylamino)uracil. 2,5-Diamino-6-(5-phospho-D-ribosylamino)pyrimidin-4(3H)-one + H2O <=> 5-Amino-6-(5'-phosphoribosylamino)uracil + Ammonia (R03459, EC 3.5.4.26). Catalysed by diaminohydroxyphosphoribosylaminopyrimidine deaminase / 5-amino-6-(5-phosphoribosylamino)uracil reductase: VCD_002071.
(3) 5-Amino-6-(5'-phosphoribosylamino)uracil => 5-Amino-6-(5'-phospho-D-ribitylamino)uracil. 5-Amino-6-(5'-phospho-D-ribitylamino)uracil + NADP+ <=> 5-Amino-6-(5'-phosphoribosylamino)uracil + NADPH + H+ (R03458, EC 1.1.1.193). Catalysed by diaminohydroxyphosphoribosylaminopyrimidine deaminase / 5-amino-6-(5-phosphoribosylamino)uracil reductase: VCD_002071.
(4) 5-Amino-6-(5'-phospho-D-ribitylamino)uracil => 5-Amino-6-(1-D-ribitylamino)uracil. 5-Amino-6-(5'-phospho-D-ribitylamino)uracil + H2O <=> 5-Amino-6-(1-D-ribitylamino)uracil + Orthophosphate (R07280, EC 3.1.3.104). Catalysed by FMN hydrolase / 5-amino-6-(5-phospho-D-ribitylamino)uracil phosphatase: VCD_001589.
(5) New starting compound: D-Ribulose 5-phosphate => L-3,4-Dihydroxybutan-2-one 4-phosphate. D-Ribulose 5-phosphate <=> L-3,4-Dihydroxybutan-2-one 4-phosphate + Formate (R07281, EC 4.1.99.12). Catalysed by 3,4-dihydroxy 2-butanone 4-phosphate synthase: VCD_000280; 3,4-dihydroxy 2-butanone 4-phosphate synthase / GTP cyclohydrolase II: VCD_002073.
(6) 5-Amino-6-(1-D-ribitylamino)uracil + L-3,4-Dihydroxybutan-2-one 4-phosphate => 6,7-Dimethyl-8-(D-ribityl)lumazine. 5-Amino-6-(1-D-ribitylamino)uracil + L-3,4-Dihydroxybutan-2-one 4-phosphate <=> 6,7-Dimethyl-8-(D-ribityl)lumazine + 2 H2O + Orthophosphate (R04457, EC 2.5.1.78). Catalysed by 6,7-dimethyl-8-ribityllumazine synthase: VCD_002074.
(7) 6,7-Dimethyl-8-(D-ribityl)lumazine => Riboflavin. 2 6,7-Dimethyl-8-(D-ribityl)lumazine <=> Riboflavin + 5-Amino-6-(1-D-ribitylamino)uracil (R00066, EC 2.5.1.9). Catalysed by riboflavin synthase: VCD_002072.
(8) Riboflavin => FMN. ATP + Riboflavin <=> ADP + FMN (R00549, EC 2.7.1.26). Catalysed by riboflavin kinase / FMN adenylyltransferase: VCD_003639.
(9) FMN => FAD. ATP + FMN <=> Diphosphate + FAD (R00161, EC 2.7.7.2). Catalysed by riboflavin kinase / FMN adenylyltransferase: VCD_003639.

Menaquinone biosynthesis, chorismate (+ polyprenyl-PP) => menaquinol (module M00116, complete in this genome)
(1) Chorismate <=> Isochorismate (R01717, EC 5.4.4.2). Catalysed by menaquinone-specific isochorismate synthase: VCD_002391.
(2) Isochorismate => 2-Succinyl-5-enolpyruvyl-6-hydroxy-3-cyclohexene-1-carboxylate. Isochorismate + 2-Oxoglutarate <=> 2-Succinyl-5-enolpyruvyl-6-hydroxy-3-cyclohexene-1-carboxylate + CO2 (R08165, EC 2.2.1.9). Catalysed by 2-succinyl-5-enolpyruvyl-6-hydroxy-3-cyclohexene-1-carboxylate synthase: VCD_002392.
(3) 2-Succinyl-5-enolpyruvyl-6-hydroxy-3-cyclohexene-1-carboxylate => (1R,6R)-6-Hydroxy-2-succinylcyclohexa-2,4-diene-1-carboxylate. 2-Succinyl-5-enolpyruvyl-6-hydroxy-3-cyclohexene-1-carboxylate <=> (1R,6R)-6-Hydroxy-2-succinylcyclohexa-2,4-diene-1-carboxylate + Pyruvate (R08166, EC 4.2.99.20). Catalysed by 2-succinyl-6-hydroxy-2,4-cyclohexadiene-1-carboxylate synthase: VCD_002393.
(4) (1R,6R)-6-Hydroxy-2-succinylcyclohexa-2,4-diene-1-carboxylate => 2-Succinylbenzoate. 2-Succinylbenzoate + H2O <=> (1R,6R)-6-Hydroxy-2-succinylcyclohexa-2,4-diene-1-carboxylate (R04031, EC 4.2.1.113). Catalysed by o-succinylbenzoate synthase: VCD_002395.
(5) 2-Succinylbenzoate => 2-Succinylbenzoyl-CoA. ATP + 2-Succinylbenzoate + CoA <=> AMP + Diphosphate + 2-Succinylbenzoyl-CoA (R04030, EC 6.2.1.26). Catalysed by o-succinylbenzoate---CoA ligase: VCD_002396.
(6) 2-Succinylbenzoyl-CoA => 1,4-Dihydroxy-2-naphthoyl-CoA. 2-Succinylbenzoyl-CoA <=> 1,4-Dihydroxy-2-naphthoyl-CoA + H2O (R07263, EC 4.1.3.36). Catalysed by naphthoate synthase: VCD_002394.
(7) 1,4-Dihydroxy-2-naphthoyl-CoA => 1,4-Dihydroxy-2-naphthoate. 1,4-Dihydroxy-2-naphthoyl-CoA + H2O <=> 1,4-Dihydroxy-2-naphthoate + CoA (R07262, EC 3.1.2.28). Catalysed by 1,4-dihydroxy-2-naphthoyl-CoA hydrolase: VCD_000738.
(8) 1,4-Dihydroxy-2-naphthoate + all-trans-Polyprenyl diphosphate => Demethylmenaquinol. all-trans-Polyprenyl diphosphate + 1,4-Dihydroxy-2-naphthoate <=> Demethylmenaquinol + Diphosphate + CO2 (R10757, EC 2.5.1.74). Catalysed by 1,4-dihydroxy-2-naphthoate polyprenyltransferase: VCD_001694.
(9) Demethylmenaquinol => Menaquinol. Demethylmenaquinol + S-Adenosyl-L-methionine <=> Menaquinol + S-Adenosyl-L-homocysteine (R09736, EC 2.1.1.163). Catalysed by demethylmenaquinone methyltransferase / 2-methoxy-6-polyprenyl-1,4-benzoquinol methylase: VCD_001550.

Ubiquinone biosynthesis, prokaryotes, chorismate (+ polyprenyl-PP) => ubiquinol (module M00117, complete in this genome)
(1) Chorismate <=> 4-Hydroxybenzoate. 4-Hydroxybenzoate + Pyruvate <=> Chorismate (R01302, EC 4.1.3.40). Catalysed by chorismate lyase: VCD_001562.
(2) 4-Hydroxybenzoate + all-trans-Polyprenyl diphosphate => 4-Hydroxy-3-polyprenylbenzoate. all-trans-Polyprenyl diphosphate + 4-Hydroxybenzoate <=> 4-Hydroxy-3-polyprenylbenzoate + Diphosphate (R05000, EC 2.5.1.39). Catalysed by 4-hydroxybenzoate polyprenyltransferase: VCD_001561.
(3) 4-Hydroxy-3-polyprenylbenzoate => 2-Polyprenylphenol. 2-Polyprenylphenol + CO2 <=> 4-Hydroxy-3-polyprenylbenzoate (R04985, EC 4.1.1.98). Catalysed by 4-hydroxy-3-polyprenylbenzoate decarboxylase: VCD_001312; flavin prenyltransferase: VCD_001820.
(4) 2-Polyprenylphenol => 2-Polyprenyl-6-hydroxyphenol. 2-Polyprenylphenol + NADPH + H+ + Oxygen <=> 2-Polyprenyl-6-hydroxyphenol + NADP+ + H2O (R08768, EC 1.14.13.240). Catalysed by 2-polyprenylphenol 6-hydroxylase: VCD_001881.
(5) 2-Polyprenyl-6-hydroxyphenol => 2-Polyprenyl-6-methoxyphenol. 2-Polyprenyl-6-hydroxyphenol + S-Adenosyl-L-methionine <=> 2-Polyprenyl-6-methoxyphenol + S-Adenosyl-L-homocysteine (R08769, EC 2.1.1.222). Catalysed by 2-polyprenyl-6-hydroxyphenyl methylase / 3-demethylubiquinone-9 3-methyltransferase: VCD_003094.
(6) 2-Polyprenyl-6-methoxyphenol => 2-Methoxy-6-all-trans-polyprenyl-1,4-benzoquinol. 2-Polyprenyl-6-methoxyphenol + Oxygen <=> 2-Methoxy-6-all-trans-polyprenyl-1,4-benzoquinol + H2O (R12658, EC 1.14.13.-). Catalysed by 2-octaprenyl-6-methoxyphenol hydroxylase: VCD_001880.
(7) 2-Methoxy-6-all-trans-polyprenyl-1,4-benzoquinol => 5-Methoxy-2-methyl-3-(all-trans-polyprenyl)benzene-1,4-diol. S-Adenosyl-L-methionine + 2-Methoxy-6-all-trans-polyprenyl-1,4-benzoquinol <=> S-Adenosyl-L-homocysteine + 5-Methoxy-2-methyl-3-(all-trans-polyprenyl)benzene-1,4-diol (R09737, EC 2.1.1.201). Catalysed by demethylmenaquinone methyltransferase / 2-methoxy-6-polyprenyl-1,4-benzoquinol methylase: VCD_001550.
(8) 5-Methoxy-2-methyl-3-(all-trans-polyprenyl)benzene-1,4-diol => 3-Demethylubiquinol. 5-Methoxy-2-methyl-3-(all-trans-polyprenyl)benzene-1,4-diol + Reduced acceptor + Oxygen <=> 3-Demethylubiquinol + Acceptor + H2O (R12067, EC 1.14.99.60). Catalysed by 3-demethoxyubiquinol 3-hydroxylase: VCD_003374.
(9) 3-Demethylubiquinol => Ubiquinol. S-Adenosyl-L-methionine + 3-Demethylubiquinol <=> S-Adenosyl-L-homocysteine + Ubiquinol (R12657, EC 2.1.1.64). Catalysed by 2-polyprenyl-6-hydroxyphenyl methylase / 3-demethylubiquinone-9 3-methyltransferase: VCD_003094.

Thiamine biosynthesis, prokaryotes, AIR (+ DXP/tyrosine) => TMP/TPP (module M00127, complete in this genome)
(1) Sulfur-carrier protein => Adenylyl-[sulfur-carrier protein]. Sulfur-carrier protein + ATP <=> Adenylyl-[sulfur-carrier protein] + Diphosphate (R07459, EC 2.7.7.73). Catalysed by sulfur carrier protein ThiS adenylyltransferase: VCD_001531.
(2) Adenylyl-[sulfur-carrier protein] => Thiocarboxy-[sulfur-carrier protein]. [Enzyme]-S-sulfanylcysteine + Adenylyl-[sulfur-carrier protein] + Reduced acceptor <=> AMP + Thiocarboxy-[sulfur-carrier protein] + [Enzyme]-cysteine + Acceptor (R07461, EC 2.8.1.4). Catalysed by tRNA uracil 4-sulfurtransferase: VCD_003437.
(3) New starting compound: L-Tyrosine => Iminoglycine. L-Tyrosine + S-Adenosyl-L-methionine + Reduced acceptor <=> Iminoglycine + 4-Cresol + 5'-Deoxyadenosine + L-Methionine + Acceptor (R10246, EC 4.1.99.19). Catalysed by 2-iminoacetate synthase: VCD_001534.
(4) 1-Deoxy-D-xylulose 5-phosphate + Iminoglycine + Thiocarboxy-[sulfur-carrier protein] => 2-[(2R,5Z)-2-Carboxy-4-methylthiazol-5(2H)-ylidene]ethyl phosphate. 1-Deoxy-D-xylulose 5-phosphate + Iminoglycine + Thiocarboxy-[sulfur-carrier protein] <=> 2-[(2R,5Z)-2-Carboxy-4-methylthiazol-5(2H)-ylidene]ethyl phosphate + Sulfur-carrier protein + 2 H2O (R10247, EC 2.8.1.10). Catalysed by thiazole synthase: VCD_001533.
(5) 2-[(2R,5Z)-2-Carboxy-4-methylthiazol-5(2H)-ylidene]ethyl phosphate => 2-(2-Carboxy-4-methylthiazol-5-yl)ethyl phosphate. Reaction R09977. No gene is listed for this step.
(6) New starting compound: Aminoimidazole ribotide => 4-Amino-2-methyl-5-(phosphooxymethyl)pyrimidine. Aminoimidazole ribotide + S-Adenosyl-L-methionine <=> 4-Amino-2-methyl-5-(phosphooxymethyl)pyrimidine + 5'-Deoxyadenosine + L-Methionine + Formate + CO (R03472, EC 4.1.99.17). Catalysed by phosphomethylpyrimidine synthase: VCD_001529.
(7) 4-Amino-2-methyl-5-(phosphooxymethyl)pyrimidine => 4-Amino-5-hydroxymethyl-2-methylpyrimidine diphosphate. ATP + 4-Amino-2-methyl-5-(phosphooxymethyl)pyrimidine <=> ADP + 4-Amino-5-hydroxymethyl-2-methylpyrimidine diphosphate (R04509, EC 2.7.4.7). Catalysed by hydroxymethylpyrimidine/phosphomethylpyrimidine kinase: VCD_003055.
(8) 4-Amino-5-hydroxymethyl-2-methylpyrimidine diphosphate + 2-(2-Carboxy-4-methylthiazol-5-yl)ethyl phosphate => Thiamin monophosphate. 4-Amino-5-hydroxymethyl-2-methylpyrimidine diphosphate + 2-(2-Carboxy-4-methylthiazol-5-yl)ethyl phosphate <=> Thiamin monophosphate + Diphosphate + CO2 (R10712, EC 2.5.1.3). Catalysed by thiamine-phosphate pyrophosphorylase: VCD_001530.
(9) Thiamin monophosphate => Thiamin diphosphate. ATP + Thiamin monophosphate <=> ADP + Thiamin diphosphate (R00617, EC 2.7.4.16). Catalysed by thiamine-monophosphate kinase: VCD_002076.

Ubiquinone biosynthesis, O2-independent, prokaryotes, chorismate (+ polyprenyl-PP) => ubiquinol (module M00989, complete in this genome)
(1) Chorismate <=> 4-Hydroxybenzoate. Reaction R01302 (VCD_001562), as in step 1 of module M00117.
(2) 4-Hydroxybenzoate + all-trans-Polyprenyl diphosphate => 4-Hydroxy-3-polyprenylbenzoate. Reaction R05000 (VCD_001561), as in step 2 of module M00117.
(3) 4-Hydroxy-3-polyprenylbenzoate => 2-Polyprenylphenol. Reaction R04985 (VCD_001312, VCD_001820), as in step 3 of module M00117.
(4) 2-Polyprenylphenol => 2-Polyprenyl-6-hydroxyphenol. 2-Polyprenylphenol + Prephenate + Acceptor <=> 2-Polyprenyl-6-hydroxyphenol + Phenylpyruvate + CO2 + Reduced acceptor (R13439, EC 1.97.1.15). Catalysed by 2-(all-trans-polyprenyl)phenol 6-hydroxylase (prephenate) UbiU: VCD_003759; 2-(all-trans-polyprenyl)phenol 6-hydroxylase (prephenate) UbiV: VCD_003760.
(5) 2-Polyprenyl-6-hydroxyphenol => 2-Polyprenyl-6-methoxyphenol. Reaction R08769 (VCD_003094), as in step 5 of module M00117.
(6) 2-Polyprenyl-6-methoxyphenol => 2-Methoxy-6-all-trans-polyprenyl-1,4-benzoquinol. 2-Polyprenyl-6-methoxyphenol + Prephenate + Acceptor <=> 2-Methoxy-6-all-trans-polyprenyl-1,4-benzoquinol + Phenylpyruvate + CO2 + Reduced acceptor (R13440, EC 1.97.1.15). Catalysed by 2-(all-trans-polyprenyl)phenol 6-hydroxylase (prephenate) UbiU: VCD_003759; 2-(all-trans-polyprenyl)phenol 6-hydroxylase (prephenate) UbiV: VCD_003760.
(7) 2-Methoxy-6-all-trans-polyprenyl-1,4-benzoquinol => 5-Methoxy-2-methyl-3-(all-trans-polyprenyl)benzene-1,4-diol. Reaction R09737 (VCD_001550), as in step 7 of module M00117.
(8) 5-Methoxy-2-methyl-3-(all-trans-polyprenyl)benzene-1,4-diol => 3-Demethylubiquinol. 5-Methoxy-2-methyl-3-(all-trans-polyprenyl)benzene-1,4-diol + Prephenate + Acceptor <=> 3-Demethylubiquinol + Phenylpyruvate + CO2 + Reduced acceptor (R13441, EC 1.97.1.15). Catalysed by 2-(all-trans-polyprenyl)phenol 6-hydroxylase (prephenate) UbiU: VCD_003759; 2-(all-trans-polyprenyl)phenol 6-hydroxylase (prephenate) UbiV: VCD_003760.
(9) 3-Demethylubiquinol => Ubiquinol. Reaction R12657 (VCD_003094), as in step 9 of module M00117.

Pyridoxal phosphate biosynthesis, erythrose-4P => pyridoxal-P (module M00124, complete in this genome)
(1) D-Erythrose 4-phosphate <=> 4-Phospho-D-erythronate. D-Erythrose 4-phosphate + NAD+ + H2O <=> 4-Phospho-D-erythronate + NADH + H+ (R01825, EC 1.2.1.72). Catalysed by D-erythrose 4-phosphate dehydrogenase: VCD_001129.
(2) 4-Phospho-D-erythronate <=> 2-Oxo-3-hydroxy-4-phosphobutanoate. 4-Phospho-D-erythronate + NAD+ <=> 2-Oxo-3-hydroxy-4-phosphobutanoate + NADH + H+ (R04210, EC 1.1.1.290). Catalysed by erythronate-4-phosphate dehydrogenase: VCD_002261.
(3) 2-Oxo-3-hydroxy-4-phosphobutanoate <=> O-Phospho-4-hydroxy-L-threonine. O-Phospho-4-hydroxy-L-threonine + 2-Oxoglutarate <=> 2-Oxo-3-hydroxy-4-phosphobutanoate + L-Glutamate (R05085, EC 2.6.1.52). Catalysed by phosphoserine aminotransferase: VCD_003184.
(4) O-Phospho-4-hydroxy-L-threonine => 2-Amino-3-oxo-4-phosphonooxybutyrate. O-Phospho-4-hydroxy-L-threonine + NAD+ <=> 2-Amino-3-oxo-4-phosphonooxybutyrate + NADH + H+ (R05681, EC 1.1.1.262). Catalysed by 4-hydroxythreonine-4-phosphate dehydrogenase: VCD_001162.
(5) 2-Amino-3-oxo-4-phosphonooxybutyrate => 3-Amino-2-oxopropyl phosphate. 2-Amino-3-oxo-4-phosphonooxybutyrate <=> 3-Amino-2-oxopropyl phosphate + CO2 (R07406, EC 1.1.1.262). Catalysed by 4-hydroxythreonine-4-phosphate dehydrogenase: VCD_001162.
(6) 3-Amino-2-oxopropyl phosphate => Pyridoxine phosphate. 3-Amino-2-oxopropyl phosphate + 1-Deoxy-D-xylulose 5-phosphate <=> Pyridoxine phosphate + Orthophosphate + 2 H2O (R05838, EC 2.6.99.2). Catalysed by pyridoxine 5-phosphate synthase: VCD_001896.
(7) Pyridoxine phosphate => Pyridoxal phosphate. Pyridoxine phosphate + Oxygen <=> Hydrogen peroxide + Pyridoxal phosphate (R00278, EC 1.4.3.5). Catalysed by pyridoxamine 5'-phosphate oxidase: VCD_000263.

De novo pyrimidine biosynthesis, glutamine (+ PRPP) => UMP (module M00051, complete in this genome)
(1) L-Glutamine => Carbamoyl phosphate. 2 ATP + L-Glutamine + HCO3- + H2O <=> 2 ADP + Orthophosphate + L-Glutamate + Carbamoyl phosphate (R00575, EC 6.3.5.5). Catalysed by carbamoyl-phosphate synthase large subunit: VCD_001963; carbamoyl-phosphate synthase small subunit: VCD_001962.
(2) Carbamoyl phosphate => N-Carbamoyl-L-aspartate. Carbamoyl phosphate + L-Aspartate <=> Orthophosphate + N-Carbamoyl-L-aspartate (R01397, EC 2.1.3.2). Catalysed by aspartate carbamoyltransferase catalytic subunit: VCD_001848; aspartate carbamoyltransferase regulatory subunit: VCD_001847.
(3) N-Carbamoyl-L-aspartate => (S)-Dihydroorotate. (S)-Dihydroorotate + H2O <=> N-Carbamoyl-L-aspartate (R01993, EC 3.5.2.3). Catalysed by dihydroorotase: VCD_000407.
(4) (S)-Dihydroorotate => Orotate. (S)-Dihydroorotate + Quinone <=> Orotate + Hydroquinone (R01868, EC 1.3.5.2). Catalysed by dihydroorotate dehydrogenase: VCD_002883.
(5) Orotate + 5-Phospho-alpha-D-ribose 1-diphosphate => Orotidine 5'-phosphate. Orotidine 5'-phosphate + Diphosphate <=> Orotate + 5-Phospho-alpha-D-ribose 1-diphosphate (R01870, EC 2.4.2.10). Catalysed by orotate phosphoribosyltransferase: VCD_001405.
(6) Orotidine 5'-phosphate => UMP. Orotidine 5'-phosphate <=> UMP + CO2 (R00965, EC 4.1.1.23). Catalysed by orotidine-5'-phosphate decarboxylase: VCD_002451.

Pyrimidine ribonucleotide biosynthesis, UMP => UDP/UTP,CDP/CTP (module M00052, complete in this genome)
(1) UMP <=> UDP. ATP + UMP <=> ADP + UDP (R00158, EC 2.7.4.22). Catalysed by uridylate kinase: VCD_002083.
(2) UDP <=> UTP. ATP + UDP <=> ADP + UTP (R00156, EC 2.7.4.6). Catalysed by nucleoside-diphosphate kinase: VCD_003570.
(3) UTP => CTP. ATP + UTP + Ammonia <=> ADP + Orthophosphate + CTP (R00571, EC 6.3.4.2). Catalysed by CTP synthase: VCD_001906. Alternatively: ATP + UTP + L-Glutamine + H2O <=> ADP + Orthophosphate + CTP + L-Glutamate (R00573, EC 6.3.4.2). Catalysed by CTP synthase: VCD_001906.
(4) CTP <=> CDP. ATP + CDP <=> ADP + CTP (R00570, EC 2.7.4.6). Catalysed by nucleoside-diphosphate kinase: VCD_003570.

NAD biosynthesis, aspartate => quinolinate => NAD (module M00115, complete in this genome)
(1) L-Aspartate => Iminoaspartate. L-Aspartate + Oxygen <=> Iminoaspartate + Hydrogen peroxide (R00481, EC 1.4.3.16). Catalysed by L-aspartate oxidase: VCD_001886.
(2) Iminoaspartate => Quinolinate. Quinolinate + 2 H2O + Orthophosphate <=> Iminoaspartate + Glycerone phosphate (R04292, EC 2.5.1.72). Catalysed by quinolinate synthase: VCD_002543.
